One subsystem of EMBL GEMs Clostridium sulfidigenes 113A, a genome-scale metabolic model of Clostridium sulfidigenes 113A: 5 reactions and 1 gene.
The model file names no subsystems; reactions are grouped by the subsystem or pathway that their identifiers have in BiGG, VMH, KEGG or MetaCyc, so a group may be only a fragment of its pathway.

reaction | equation | compartment | EC | gene rule | PMID
Dehydroshikimate dehydratase | 3-Dehydroshikimate => H2O + 3,4-Dihydroxybenzoate | cytosol | 4.2.1.118 | - | -
Protocatechuate 3 4 dioxygenase | O2 + 3,4-Dihydroxybenzoate => 2 H+ + Cis,cis-Butadiene-1,2,4-tricarboxylate | cytosol | 1.13.11.3 | - | -
MUCCY kt | H+ + Cis,cis-Butadiene-1,2,4-tricarboxylate => 4-Carboxymuconolactone | cytosol | 5.5.1.2 | - | -
3-oxoadipate enol-lactone hydrolase | H2O + 5-Oxo-4,5-dihydrofuran-2-acetate => H+ + 3-Oxoadipate | cytosol | 3.1.1.24 | WP_035131549.1 | -
3-oxoadipate CoA-transferase | Succinyl-CoA + 3-Oxoadipate => 3-Oxoadipyl-CoA + Succinate | cytosol | 2.8.3.6 | - | -

Subsystem: Aromatic Compounds Degradation, B Ketoadipate pathway